# Cardiolipin Biosynthesis CL(8:0/12:0/13:0/i-13:0) (SMP0668010)

Organism: Rattus norvegicus
Category: Metabolite Pathway / Metabolic
Propagated by homology from SMP0227037

## Summary
Cardiolipin (CL) is an important component of the inner mitochondrial membrane where it constitutes about 20% of the total lipid composition. It is essential for the optimal function of numerous enzymes that are involved in mitochondrial energy metabolism (Wikipedia). Cardiolipin biosynthesis occurs mainly in the mitochondria, but there also exists an alternative synthesis route for CDP-diacylglycerol that takes place in the endoplasmic reticulum. This second route may supplement this pathway. All membrane-localized enzymes are coloured dark green in the image. First, dihydroxyacetone phosphate (or glycerone phosphate) from glycolysis is used by the cytosolic enzyme glycerol-3-phosphate dehydrogenase [NAD(+)] to synthesize sn-glycerol 3-phosphate. Second, the mitochondrial outer membrane enzyme glycerol-3-phosphate acyltransferase esterifies an acyl-group to the sn-1 position of sn-glycerol 3-phosphate to form 1-acyl-sn-glycerol 3-phosphate (lysophosphatidic acid or LPA). Third, the enzyme 1-acyl-sn-glycerol-3-phosphate acyltransferase converts LPA into phosphatidic acid (PA or 1,2-diacyl-sn-glycerol 3-phosphate) by esterifying an acyl-group to the sn-2 position of the glycerol backbone. PA is then transferred to the inner mitochondrial membrane to continue cardiolipin synthesis. Fourth, magnesium-dependent phosphatidate cytidylyltransferase catalyzes the conversion of PA into CDP-diacylglycerol. Fifth, CDP-diacylglycerol--glycerol-3-phosphate 3-phosphatidyltransferase synthesizes phosphatidylglycerophosphate (PGP). Sixth, phosphatidylglycerophosphatase and protein-tyrosine phosphatase dephosphorylates PGP to form phosphatidylglycerol (PG). Last, cardiolipin synthase catalyzes the synthesis of cardiolipin by transferring a phosphatidyl group from a second CDP-diacylglycerol to PG. It requires a divalent metal cation cofactor.

## References
PMID 15057822, PMID 22673903, PMID 15489334, PMID 15632090